Cardiolipin Biosynthesis CL(10:0/14:0/14:0/i-15:0) (SMP0177442, PW179134)

Organism: Homo sapiens
Category: Metabolite Pathway / Metabolic

Summary:
Cardiolipin (CL) is an important component of the inner mitochondrial membrane where it constitutes about 20% of the total lipid composition. It is essential for the optimal function of numerous enzymes that are involved in mitochondrial energy metabolism (Wikipedia). Cardiolipin biosynthesis occurs mainly in the mitochondria, but there also exists an alternative synthesis route for CDP-diacylglycerol that takes place in the endoplasmic reticulum. This second route may supplement this pathway. All membrane-localized enzymes are coloured dark green in the image. First, dihydroxyacetone phosphate (or glycerone phosphate) from glycolysis is used by the cytosolic enzyme glycerol-3-phosphate dehydrogenase [NAD(+)] to synthesize sn-glycerol 3-phosphate. Second, the mitochondrial outer membrane enzyme glycerol-3-phosphate acyltransferase esterifies an acyl-group to the sn-1 position of sn-glycerol 3-phosphate to form 1-acyl-sn-glycerol 3-phosphate (lysophosphatidic acid or LPA). Third, the enzyme 1-acyl-sn-glycerol-3-phosphate acyltransferase converts LPA into phosphatidic acid (PA or 1,2-diacyl-sn-glycerol 3-phosphate) by esterifying an acyl-group to the sn-2 position of the glycerol backbone. PA is then transferred to the inner mitochondrial membrane to continue cardiolipin synthesis. Fourth, magnesium-dependent phosphatidate cytidylyltransferase catalyzes the conversion of PA into CDP-diacylglycerol. Fifth, CDP-diacylglycerol--glycerol-3-phosphate 3-phosphatidyltransferase synthesizes phosphatidylglycerophosphate (PGP). Sixth, phosphatidylglycerophosphatase and protein-tyrosine phosphatase dephosphorylates PGP to form phosphatidylglycerol (PG). Last, cardiolipin synthase catalyzes the synthesis of cardiolipin by transferring a phosphatidyl group from a second CDP-diacylglycerol to PG. It requires a divalent metal cation cofactor.

Reactions among these elements:
1. Dihydroxyacetone phosphate + NADH => Glycerol 3-phosphate + NAD; catalyst: Glycerol-3-phosphate dehydrogenase [NAD(+)], cytoplasmic (GPD1)
2. Decanoyl-CoA + Glycerol 3-phosphate => Coenzyme A + LysoPA(10:0/0:0); catalyst: Glycerol-3-phosphate acyltransferase (GPAM), glycerol-3-phosphate acyltransferase
3. LysoPA(10:0/0:0) + Tetradecanoyl-CoA  => Coenzyme A + PA(10:0/14:0); catalyst: 1-Acyl-sn-glycerol-3-phosphate acyltransferase epsilon

Proteins:
Glycerol-3-phosphate dehydrogenase [NAD(+)], cytoplasmic (GPD1, P21695); 1-Acyl-sn-glycerol-3-phosphate acyltransferase epsilon (AGPAT5, Q9NUQ2); Phosphatidate cytidylyltransferase 2 (CDS2, O95674); CDP-diacylglycerol--glycerol-3-phosphate 3-phosphatidyltransferase, mitochondrial (PGS1, Q32NB8); Phosphatidylglycerophosphatase and protein-tyrosine phosphatase 1 (PTPMT1, Q8WUK0); Cardiolipin synthase (CRLS1, Q9UJA2); Glycerol-3-phosphate acyltransferase

Genes in the diagram:
GPAM

Metabolites:
CDP-DG(10:0/14:0); Coenzyme A; Cytidine monophosphate; Cytidine triphosphate; Decanoyl-CoA; Dihydroxyacetone phosphate; Glycerol 3-phosphate; Hydrogen Ion; LysoPA(10:0/0:0); NAD; NADH; PA(10:0/14:0); PG(16:0/16:0); PGP(10:0/14:0); Phosphate; Pyrophosphate; Tetradecanoyl-CoA ; Water

References:
PMID 16678169, PMID 21173190, PMID 22409430, PMID 18238778, PMID 24549054, PMID 7772607, PMID 14702039, PMID 17974005